Lipopolysaccharide Biosynthesis / Recycling in Klebsiella pneumoniae subsp. pneumoniae MGH 78578
Subsystem of model (mjenior/Klebsiella_2021), a genome-scale metabolic model of Klebsiella pneumoniae subsp. pneumoniae MGH 78578. It holds 14 reactions and 13 genes.
The model file names no subsystems; reactions are grouped by the subsystem or pathway that their identifiers have in BiGG, VMH, KEGG or MetaCyc, so a group may be only a fragment of its pathway.

- 2 H+ + Nicotinamide adenine dinucleotide - reduced + UDP-D-glucuronate -> Nicotinamide adenine dinucleotide + UDPgalacturonate in the cytosol. UDP-galacturonate 4-epimerase, encoded by uge [KPN_02492]. MetaNetX MNXR100147.
- D-Arabinose 5-phosphate + H2O + Phosphoenolpyruvate -> 3-Deoxy-D-manno-octulosonate 8-phosphate + Phosphate in the cytosol. 3-deoxy -D-manno-octulosonic -acid 8-phosphate synthase (EC 2.5.1.55), encoded by kdsA [KPN_02230]. Rhea 14054, 14053; KEGG R03254; MetaNetX MNXR141202.
- H2O + 3-Deoxy-D-manno-octulosonate 8-phosphate -> 3-Deoxy-D-manno-2-octulosonate + Phosphate in the cytosol. 3-deoxy-manno-octulosonate-8-phosphatase (EC 3.1.3.45), encoded by yrbI [KPN_03608]. Rhea 11501, 11503; MetaNetX MNXR141191.
- Sedoheptulose 7-phosphate -> D-Glycero-D-manno-heptose 7-phosphate in the cytosol. Sedoheptulose 7-phosphate isomerase (EC 5.3.1.28), encoded by lpcA [KPN_00236]. KEGG R05645, R09768; MetaNetX MNXR139387.
- ATP C10H12N5O13P3 + D-Glycero-D-manno-heptose 7-phosphate -> ADP C10H12N5O10P2 + D-Glycero-D-manno-heptose 1,7-bisphosphate + H+ in the cytosol. D-glycero-D-manno-heptose 7-phosphate kinase, encoded by ygiE [KPN_03453]. MetaNetX MNXR143147.
- D-Glycero-D-manno-heptose 1,7-bisphosphate + H2O -> D-Glycero-D-manno-heptose 1-phosphate + Phosphate in the cytosol. D-glycero-D-manno-heptose 1,7-bisphosphate phosphatase, encoded by gmhB [KPN_00214]. MetaNetX MNXR100380.
- ATP C10H12N5O13P3 + D-Glycero-D-manno-heptose 1-phosphate + H+ -> ADP-D-glycero-D-manno-heptose + Diphosphate in the cytosol. D-glycero-D-manno-hepose 1-phosphate adenyltransferase (EC 2.7.7.70), encoded by ygiE [KPN_03453]. Rhea 27468, 27466; KEGG R05644; MetaNetX MNXR100378.
- ADP-D-glycero-D-manno-heptose -> ADP-L-glycero-D-manno-heptose in the cytosol. ADP-D-glycero-D-manno-heptose epimerase (EC 5.1.3.20), encoded by hldD [KPN_03963]. Rhea 17579, 17578; KEGG R05176; MetaNetX MNXR95551.
- (R)-3-Hydroxytetradecanoyl-[acyl-carrier protein] + UDP-N-acetyl-D-glucosamine -> Acyl carrier protein + UDP-3-O-(3-hydroxytetradecanoyl)-N-acetylglucosamine in the cytosol. UDP-N-acetylglucosamine acyltransferase (EC 2.3.1.129), encoded by lpxA [KPN_00194]. KEGG R04567; MetaNetX MNXR105028.
- H2O + UDP-3-O-(3-hydroxytetradecanoyl)-N-acetylglucosamine -> Acetate + UDP-3-O-(3-hydroxytetradecanoyl)-D-glucosamine in the cytosol. UDP-3-O-acetylglucosamine deacetylase (EC 3.5.1.108), encoded by lpxC [KPN_00100]. Rhea 25212, 25209; KEGG R04587; MetaNetX MNXR105110.
- (R)-3-Hydroxytetradecanoyl-[acyl-carrier protein] + UDP-3-O-(3-hydroxytetradecanoyl)-D-glucosamine -> Acyl carrier protein + H+ + UDP-2,3-bis(3-hydroxytetradecanoyl)glucosamine in the cytosol. UDP-3-O-(3-hydroxymyristoyl)glucosamine acyltransferase (EC 2.3.1.191), encoded by lpxD [KPN_00192]. KEGG R04550; MetaNetX MNXR105007.
- 2,3-Bis(3-hydroxytetradecanoyl)-beta-D-glucosaminyl 1-phosphate + UDP-2,3-bis(3-hydroxytetradecanoyl)glucosamine -> H+ + Lipid A Disaccharide + UDP C9H11N2O12P2 in the cytosol. Lipid A disaccaride synthase (EC 2.4.1.182), encoded by lpxB [KPN_00195]. Rhea 22668, 22669; KEGG R04606; MetaNetX MNXR101119.
- ATP C10H12N5O13P3 + Lipid A Disaccharide -> ADP C10H12N5O10P2 + H+ + 2,3,2'3'-Tetrakis(beta-hydroxymyristoyl)-D-glucosaminyl-1,6-beta-D-glucosamine 1,4'-bisphosphate in the cytosol. Tetraacyldisaccharide 4'kinase (EC 2.7.1.130), encoded by lpxK [KPN_00942]. Rhea 20702, 20701; KEGG R04657; MetaNetX MNXR104762.
- H2O + UDP-2,3-bis(3-hydroxytetradecanoyl)glucosamine -> 2 H+ + 2,3-Bis(3-hydroxytetradecanoyl)-beta-D-glucosaminyl 1-phosphate + UMP C9H11N2O9P in the cytosol. UDP-sugar hydrolase (EC 3.6.1.54), encoded by ybbF [KPN_00480]. Rhea 25216, 25215; KEGG R04549; MetaNetX MNXR105170.